Cardiolipin Biosynthesis CL(14:1(9Z)/14:1(11Z)/14:1(11Z)/22:1(9Z)) (SMP0009493, PW010351)

Organism: Saccharomyces cerevisiae
Category: Metabolite Pathway / Metabolic

Reactions:
1. Hydrogen Ion + Glycerone phosphate + NADPH => NADP + Glycerol 3-phosphate
2. (2E)-Hexadecenoyl-CoA + Glycerol 3-phosphate => Coenzyme A + 1-palmitoylglycerol 3-phosphate; catalyst: Glycerol-3-phosphate O-acyltransferase (GPT2, SCT1)
3. Palmityl-CoA + 1-palmitoylglycerol 3-phosphate => Coenzyme A + PA(14:1(9Z)/14:1(11Z)); catalyst: oleoyl-CoA: lysophosphatidate acyltransferase (LOA1, ALE1, TGL4, SLC1, TGL5)
4. Transport: PA(14:1(9Z)/14:1(11Z)) [Endoplasmic Reticulum] => PA(14:1(9Z)/14:1(11Z)) [Mitochondrial Outer Membrane]; transporter: ERMES COMPLEX (MMM1, MDM12, MDM10, MDM34)
5. Transport: PA(14:1(9Z)/14:1(11Z)) [Mitochondrial Outer Membrane] => PA(14:1(9Z)/14:1(11Z)) [Inner Membrane]; transporter: Ups1/Mdm35p heterodimer (UPS1, MDM35)
6. Cytidine triphosphate + Hydrogen Ion + PA(14:1(9Z)/14:1(11Z)) => CDP-DG(14:1(9Z)/14:1(11Z)) + Pyrophosphate; catalyst: Phosphatidate cytidylyltransferase (CDS1, TAM41); EC 2.7.7.41
7. CDP-DG(14:1(9Z)/14:1(11Z)) + Glycerol 3-phosphate => Cytidine monophosphate + PGP(16:0/16:0) + Hydrogen Ion; catalyst: CDP-diacylglycerol--glycerol-3-phosphate 3-phosphatidyltransferase (PGS1); EC 2.7.8.5
8. Water + PGP(16:0/16:0) => PG(16:0/16:0) + Phosphate; catalyst: Phosphatidylglycerophosphatase GEP4, mitochondrial (GEP4); EC 3.1.3.27
9. PG(16:0/16:0) + CDP-DG(14:1(11Z)/22:1(9Z)) => Cytidine monophosphate + Hydrogen Ion + CL(14:1(9Z)/14:1(11Z)/14:1(11Z)/22:1(9Z)); catalyst: Cardiolipin synthase (CMP-forming) (CRD1); EC 2.7.8.41
10. CL(14:1(9Z)/14:1(11Z)/14:1(11Z)/22:1(9Z)) => CL(14:1(9Z)/14:1(11Z)/14:1(11Z)/22:1(9Z)) (the change is not specified)
11. CL(14:1(9Z)/14:1(11Z)/14:1(11Z)/22:1(9Z)) => 1-MLCL(0:0/16:0/16:0/16:0); catalyst: lipase Cldp1 (CENPK1137D_3078)
12. 1-MLCL(0:0/16:0/16:0/16:0) => 2-MLCL(16:0/16:0/16:0/0:0)
13. 2-MLCL(16:0/16:0/16:0/0:0) => 2-MLCL(16:0/16:0/16:0/0:0) (the change is not specified)
14. 2-MLCL(16:0/16:0/16:0/0:0) => CL(14:1(9Z)/14:1(11Z)/14:1(11Z)/22:1(9Z)); catalyst: transacylase Taz1p (CENPK1137D_1833)

Proteins:
Glycerol-3-phosphate O-acyltransferase 2 (GPT2, P36148); Glycerol-3-phosphate O-acyltransferase 1 (SCT1, P32784); acyl-CoA:lyso-phospholipid acyltransferase (ALE1, Q08548); Probable 1-acyl-sn-glycerol-3-phosphate acyltransferase (SLC1, P33333); Lipase 4 (TGL4, P36165); Lysophosphatidic acid:oleoyl-CoA acyltransferase 1 (LOA1, Q06508); Lipase 5 (TGL5, Q12043); CDP-diacylglycerol--glycerol-3-phosphate 3-phosphatidyltransferase (PGS1, P25578); Phosphatidate cytidylyltransferase, mitochondrial (TAM41, P53230); Phosphatidylglycerophosphatase GEP4, mitochondrial (GEP4, P38812); Protein UPS1, mitochondrial (UPS1, Q05776); Mitochondrial distribution and morphology protein 34 (MDM34, P53083); Phosphatidate cytidylyltransferase (CDS1, P38221); Mitochondrial distribution and morphology protein 35 (MDM35, O60200); Maintenance of mitochondrial morphology protein 1 (MMM1, P41800); Mitochondrial distribution and morphology protein 10 (MDM10, P18409); Mitochondrial distribution and morphology protein 12 (MDM12, Q92328); Cardiolipin synthase (CMP-forming) (CRD1, Q07560); lipase Cldp1 (CENPK1137D_3078, N1P9W4); transacylase Taz1p (CENPK1137D_1833, N1NWI7)

Metabolites:
(2E)-Hexadecenoyl-CoA; 1-MLCL(0:0/16:0/16:0/16:0); 1-palmitoylglycerol 3-phosphate; 2-MLCL(16:0/16:0/16:0/0:0); CDP-DG(14:1(11Z)/22:1(9Z)); CDP-DG(14:1(9Z)/14:1(11Z)); CL(14:1(9Z)/14:1(11Z)/14:1(11Z)/22:1(9Z)); Coenzyme A; Cytidine monophosphate; Cytidine triphosphate; Glycerol 3-phosphate; Glycerone phosphate; Hydrogen Ion; NADP; NADPH; PA(14:1(9Z)/14:1(11Z)); PG(16:0/16:0); PGP(16:0/16:0); Palmityl-CoA; Phosphate; Pyrophosphate; Water

Description:
The biosynthesis of cardiolipin (CL) begins in the endoplasmic reticulum. Glycerone phosphate interacts with an NADPH resulting in the release of NADP and glycerol 3-phosphate. Glycerol 3-phosphate reacts with glycerol-3-phosphate O-acyltransferase resulting in the release of 1-acyl-sn-glycerol 3-phosphate (lysophosphatidic acid or LysoPA). The resulting compound reacts with an acyl-CoA via lysophosphatidate acyltransferase, resulting in the release of a phosphatidic acid (PA or 1,2-diacyl-sn-glycerol 3-phosphate). Phosphatidic acid is transported to the mitochondrial outer membrane. Once in, it gets transported into the mitochondrial inner membrane. The phosphatidic acid reacts with cytidine triphosphate through a phosphatidate cytidyltransferase resulting in the release of a CDP-diacylglycerol (CDP-DG). The resulting compound reacts with a glycerol 3-phosphate through a CDP-diacylglycerol-glycerol-3-phosphate 3-phosphatidyltransferase resulting in the release of cytidine monophosphate and phosphatidylglycerophosphate (PGP). PGP reacts with phosphatidylglycerophosphatase GEP4 resulting in the release of phosphatidylglycerol (PG). PG reacts with a CDP-DG through a cardiolipin synthase resulting in the release of CL and cytidine monophosphate. Cardiolipin remodelling begins with the removal of an acyl chain to form 1-monolysocardiolipin (1-MLCL) via the lipase Cld1p. This is followed by the enzyme Taz1p transferring an acyl chain from a phospholipid (e.g. phosphatidylcholine) to reform cardiolipin.

References:
PMID 8196651, PMID 7961476, PMID 15210723, PMID 7476212, PMID 8789261, PMID 9169874, PMID 11544256, PMID 8196765, PMID 24374639, PMID 7608137, PMID 1332308, PMID 8972579, PMID 8203164